Taurine and hypotaurine metabolism in Streptococcus suis (strain BM407)
Subsystem of Path2Models BMID000000141433, a genome-scale metabolic model of Streptococcus suis (strain BM407). It holds 4 reactions and 6 genes.
The model assigns no subsystems; reactions are grouped by the KEGG pathway of their KEGG reaction, so a group may be only a fragment of its pathway. Arrows are two-way because the pipeline did not curate directions.

1. acetyl-CoA:phosphate acetyltransferase (MNXR4502_i), EC 2.3.1.8
   CoA + acetyl phosphate(2-) <=> acetyl-CoA(4-) + phosphate  (intracellular)
   Genes: pta [SSUBM407_0868] or MetaCyc_GJD0_930_MONOMER

2. ATP:acetate phosphotransferase (MNXR390_i), EC 2.7.2.1, 2.7.2.15
   acetyl phosphate(2-) + ADP <=> acetate + ATP  (intracellular)
   Genes: SSUBM407_RS00790 [SSUBM407_0131] or MetaCyc_GJD0_167_MONOMER

3. L-glutamate:NAD+ oxidoreductase (deaminating) (MNXR32818_i), EC 1.4.1.2, 1.4.1.3, 1.4.1.4
   H2O + NAD(+) + L-glutamate <=> H(+) + NADH(2-) + NH4(+) + 2-oxoglutarate  (intracellular)
   Genes: gdhA [SSUBM407_0225]

4. L-Alanine:NAD+ oxidoreductase (deaminating) (MNXR621_i), EC 1.4.1.1
   H2O + L-alanine zwitterion + NAD(+) <=> H(+) + NADH(2-) + NH4(+) + pyruvate  (intracellular)
   Genes: SSUBM407_RS01705 [SSUBM407_0308]